Squalene and cholesterol synthesis in Staphylococcus aureus M1119
Subsystem of AGORA2 Staphylococcus aureus M1119, a genome-scale metabolic model of Staphylococcus aureus M1119, version 2.01. It holds 5 reactions and 5 genes.

reaction | equation | compartment | EC | gene rule | PMID
Hydroxymethylglutaryl CoA synthase | CoA + H+ + Hydroxymethylglutaryl-CoA <=> Acetoacetyl-CoA + Acetyl-CoA + H2O | cytosol | 2.3.3.10 | U5U_RS05795 | -
Mevalonate Kinase (ATP) Cytosol | ATP + (R)-mevalonate => (R)-5-phosphonatomevalonate(3-) + ADP + H+ | cytosol | - | U5U_RS09955 | -
Phosphomevalonate Kinase, Cytosol | (R)-5-phosphonatomevalonate(3-) + ATP => (R)-5-Diphosphomevalonate + ADP | cytosol | - | U5U_RS09965 | -
Diphosphomevalonate Decarboxylase, Cytosol | (R)-5-Diphosphomevalonate + ATP => ADP + CO2 + Isopentenyl diphosphate + phosphate | cytosol | - | U5U_RS09960 | -
Isopentenyl-Diphosphate D-Isomerase | Isopentenyl diphosphate <=> Dimethylallyl diphosphate | cytosol | 5.3.3.2 | U5U_RS04815 | -